filtered-Reactions.tbl (DriesClose/Validation-PaRMMoSaHN): L-serine degradation
Organism: an organism or community that the file does not name
3 reactions and 1 gene.

1. L-serine ammonia-lyase, EC 4.3.1.17, 4.2.1.13
   L-Serine => Pyruvate + NH3  (cytosol)
   Genes: OCPOBL_05135
   KEGG R00220, R00223; MetaNetX MNXR104339

2. L-Serine hydro-lyase (deaminating), EC 4.3.1.17, 4.2.1.13
   L-Serine <=> H2O + Dehydroalanine  (cytosol)
   Genes: OCPOBL_05135
   KEGG R00590; MetaNetX MNXR104344

3. 2-Aminoacrylate aminohydrolase, EC 4.3.1.17, 4.2.1.13
   H2O + Dehydroalanine => Pyruvate + NH3  (cytosol)
   Genes: OCPOBL_05135
   KEGG R08698; MetaNetX MNXR94778